bin3_SPAdes_re-assembly_contigs.fa_assembly.RAST.mdl (vicru93/Community-scale-metabolic-modelling-in-AD): molybdenum cofactor biosynthesis
Organism: an organism or community that the file does not name
6 reactions and 12 genes.
The model file names no subsystems; reactions are grouped by the subsystem or pathway that their identifiers have in BiGG, VMH, KEGG or MetaCyc, so a group may be only a fragment of its pathway.

reaction | equation | compartment | EC | gene rule | PMID
rxn45996_c0: [c0] | H2O + (8S)-3',8-cyclo-7,8-dihydroguanosine 5'-triphosphate <=> PPi + 8-amino-2,12,12-trihydroxy-4,4a,5a,6,9,10,11,11a,12,12a-decahydro-[1,3,2]dioxaphosphinino[4',5':5,6]pyrano[3,2-g]pteridine 2-oxide | cytosol | 4.6.1.17 | bin3_SPAdes_re-assembly_contigs.fa_assembly.RAST.CDS.4245_mRNA and bin3_SPAdes_re-assembly_contigs.fa_assembly.RAST.CDS.4245 | -
rxn41896_c0: [c0] | H2O + 8-amino-2,12,12-trihydroxy-4,4a,5a,6,9,10,11,11a,12,12a-decahydro-[1,3,2]dioxaphosphinino[4',5':5,6]pyrano[3,2-g]pteridine 2-oxide + 2 Thiocarboxylated-MPT-synthases <=> 4 H+ + Molybdopterin + 2 C-terminal Gly-Gly residue | cytosol | 2.8.1.12 | bin3_SPAdes_re-assembly_contigs.fa_assembly.RAST.CDS.791 | -
rxn24830_c0: thiocarboxylated molybdopterin synthase:cyclic pyranopterin monophosphate sulfurtransferase | Molybdopterin + 2 MPT-Synthases [c0] => H2O + 8-amino-2,12,12-trihydroxy-4,4a,5a,6,9,10,11,11a,12,12a-decahydro-[1,3,2]dioxaphosphinino[4',5':5,6]pyrano[3,2-g]pteridine 2-oxide + 2 Thiocarboxylated-MPT-synthases | cytosol | 2.8.1.12 | bin3_SPAdes_re-assembly_contigs.fa_assembly.RAST.CDS.791 | -
rxn16574_c0: ATP:molybdopterin adenylyltransferase | ATP + Molybdopterin <=> PPi + 5'-O-{[({[(5aR,8R,9aR)-2-amino-4-oxo-6-sulfanyl-7-sulfido-3,5,5a,8,9a,10-hexahydro-4H-pyrano[3,2-g]pteridin-8-yl]methoxy}phosphinato)oxy]phosphinato}adenosine | cytosol | 2.7.7.75 | bin3_SPAdes_re-assembly_contigs.fa_assembly.RAST.CDS.3400_mRNA and bin3_SPAdes_re-assembly_contigs.fa_assembly.RAST.CDS.3400 | -
rxn16583_c0: adenylyl-molybdopterin:molybdate molybdate transferase (AMP-forming) | H+ + Molybdate + 5'-O-{[({[(5aR,8R,9aR)-2-amino-4-oxo-6-sulfanyl-7-sulfido-3,5,5a,8,9a,10-hexahydro-4H-pyrano[3,2-g]pteridin-8-yl]methoxy}phosphinato)oxy]phosphinato}adenosine => H2O + AMP + Mo-molybdopterin | cytosol | 2.10.1.1 | bin3_SPAdes_re-assembly_contigs.fa_assembly.RAST.CDS.2177 and bin3_SPAdes_re-assembly_contigs.fa_assembly.RAST.CDS.4024 and bin3_SPAdes_re-assembly_contigs.fa_assembly.RAST.CDS.4024_mRNA and bin3_SPAdes_re-assembly_contigs.fa_assembly.RAST.CDS.2284 and bin3_SPAdes_re-assembly_contigs.fa_assembly.RAST.CDS.2284_mRNA | -
rxn21729_c0: adenylyltransferase and sulfurtransferase MOCS3 | PPi + Carboxyadenylated-MPT-synthases => ATP + MPT-Synthases [c0] | cytosol | 2.7.7.80 | bin3_SPAdes_re-assembly_contigs.fa_assembly.RAST.CDS.2459_mRNA and bin3_SPAdes_re-assembly_contigs.fa_assembly.RAST.CDS.2459 | -